One subsystem of AGORA2 Streptococcus agalactiae MRI Z1 023, a genome-scale metabolic model of Streptococcus agalactiae MRI Z1 023, version 2.01: 5 reactions and 5 genes.

- Apigenin 7-O-beta-D-glucoside + UDP-apiose <-> Apigenin 7-O-[beta-D-apiosyl-(1->2)-beta-D-glucoside] + H+ + UDP in the cytosol. UDP-apiose:apigenin 7-O-beta-D-glucoside 2-O-beta-D-apiofuranosyltransferase, encoded by SAG0141_RS114140.
- Digalacturonate + H2O <-> 2 D-Galacturonate in the cytosol. Digalacturonate hydrolase, encoded by WP_017648265.1 or SAG0141_RS117735.
- H2O + Melibiose -> D-Galactose + D-glucose in the cytosol. a-galactosidase (melibiose) (EC 3.2.1.22), encoded by SAG0141_RS111340 or WP_017647051.1. MetaNetX MNXR93706.
- H2O + Stachyose <-> D-Galactose + Raffinose in the cytosol. a-galactosidase (stachyose) (EC 3.2.1.22), encoded by WP_017647051.1 or SAG0141_RS111340. MetaNetX MNXR35877.
- H2O + Raffinose -> D-Galactose + Sucrose in the cytosol. Raffinose galactohydrolase (EC 3.2.1.22), encoded by SAG0141_RS111340 or WP_017647051.1. MetaNetX MNXR32322.

Genes: SAG0141_RS114140, WP_017648265.1, SAG0141_RS117735, SAG0141_RS111340, WP_017647051.1

Subsystem: Plant polysaccharide degradation